1031746.3 (emmamglass/PATHGENN): Purine metabolism
Organism: Campylobacter hyointestinalis subsp. hyointestinalis LMG 9260
68 reactions and 82 genes.
The model file names no subsystems; reactions are grouped by the subsystem or pathway that their identifiers have in BiGG, VMH, KEGG or MetaCyc, so a group may be only a fragment of its pathway.
Identifiers like chyo:CHH_0107 are KEGG genes, often of other species, which seem to stand in for this genome's matching genes.

1. AMP polynucleotidylexotransferase, EC 2.7.7.19, 2.7.7.48, 2.7.7.6
   PPi → ATP  (cytosol)
   Genes: chyo:CHH_0107 or chyo:CHH_1322 or chyo:CHH_0558 or chyo:CHH_1323

2. Gtp:Rna Guanylyltransferase (Dna-Directed), EC 2.7.7.48, 2.7.7.6
   PPi → GTP  (cytosol)
   Genes: chyo:CHH_0107 or chyo:CHH_1322 or chyo:CHH_0558 or chyo:CHH_1323

3. Xmp:Pyrophosphate Phosphoribosyltransferase, EC 2.4.2.22, 2.4.2.8
   PRPP + XAN → XMP + PPi + H+  (cytosol)
   Genes: chyo:CHH_0509

4. Xanthosine 5'-Phosphate Phosphohydrolase, EC 3.1.3.5
   H2O + XMP → Xanthosine + Phosphate  (cytosol)
   Genes: tnr:Thena_1171 or chyo:CHH_1484 or mdv:C5Q96_06450

5. IMP dehydrogenase, EC 1.1.1.205
   H2O + NAD + IMP ⇌ NADH + H+ + XMP  (cytosol)
   Genes: chyo:CHH_0545 or fcn:FN3523_0610

6. Gmp Synthetase, EC 6.3.4.1, 6.3.5.2
   ATP + NH3 + XMP → PPi + AMP + 3 H+ + GMP  (cytosol)
   Genes: chyo:CHH_1273

7. Guanylate Kinase, EC 2.7.4.8
   ATP + H+ + GMP ⇌ ADP + GDP  (cytosol)
   Genes: chyo:CHH_0324 or btg:BTB_502p06140

8. 5'-AMP nucleotidase, EC 3.1.3.5
   H2O + GMP ⇌ Guanosine + Phosphate  (cytosol)
   Genes: tnr:Thena_1171 or chyo:CHH_1484 or mdv:C5Q96_06450

9. GMP synthase, EC 6.3.5.2
   H2O + ATP + L-Glutamine + XMP → PPi + AMP + L-Glutamate + 3 H+ + GMP  (cytosol)
   Genes: chyo:CHH_1273

10. Diphosphate 5-Phospho-Alpha-D-Ribosyltransferase, EC 2.4.2.22, 2.4.2.7, 2.4.2.8
   Guanine + PRPP → GMP + PPi + H+  (cytosol)
   Genes: chyo:CHH_0509 or chyo:CHH_0595

11. Deoxyadenosine 5'-Triphosphate:Dna Deoxynucleotidyltransferase (Dna-Directed), EC 2.7.7.7
   PPi → dATP  (cytosol)
   Genes: chyo:CHH_1250 or epo:Epro_0972 or rgn:RGna_12450 or chyo:CHH_0646 or chyo:CHH_0630 or chyo:CHH_0242 or chyo:CHH_0932 or chyo:CHH_0002 or chyo:CHH_0336 or rrt:4535765_01477 or gmo:NCTC11323_00937 or sti:Sthe_0940

12. dATP:pyruvate 2-O-phosphotransferase, EC 2.7.1.40
   Phosphoenolpyruvate + H+ + dADP ⇌ Pyruvate + dATP  (cytosol)
   Genes: chyo:CHH_1138

13. GTP:pyruvate 2-O-phosphotransferase, EC 2.7.1.40
   GDP + Phosphoenolpyruvate + H+ ⇌ Pyruvate + GTP  (cytosol)
   Genes: chyo:CHH_1138

14. dATP:pyruvate O2-phosphotransferase, EC 2.7.1.40
   Phosphoenolpyruvate + H+ + dGDP ⇌ Pyruvate + dGTP  (cytosol)
   Genes: chyo:CHH_1138

15. 2'-Deoxyguanosine 5'-triphosphate diphosphohydrolase, EC 3.6.1.-, 3.6.1.19
   H2O + dGTP → dGMP + PPi + 2 H+  (cytosol)
   Genes: chyo:CHH_0267

16. Dgmp Phosphotransferase, EC 2.7.4.12, 2.7.4.8
   ATP + H+ + dGMP ⇌ ADP + dGDP  (cytosol)
   Genes: chyo:CHH_0324 or btg:BTB_502p06140

17. 2'-Deoxyguanosine 5'-diphosphate:oxidized-thioredoxin, EC 1.17.4.1
   GDP + trdrd ⇌ dGDP + H2O + trdox  (cytosol)
   Genes: lbw:C3V36_09310 or chyo:CHH_0070 or chyo:CHH_1809

18. Dgdp Phosphotransferase, EC 2.7.4.6
   ATP + dGDP ⇌ ADP + dGTP  (cytosol)
   Genes: chyo:CHH_0238

19. 2'-Deoxyadenosine 5'-diphosphate:oxidized-thioredoxin, EC 1.17.4.1
   ADP + trdrd ⇌ dADP + H2O + trdox  (cytosol)
   Genes: lbw:C3V36_09310 or chyo:CHH_0070 or chyo:CHH_1809

20. Dadp Phosphotransferase, EC 2.7.4.6
   ATP + dADP ⇌ ADP + dATP  (cytosol)
   Genes: chyo:CHH_0238

21. Atp:Damp Phosphotransferase, EC 2.7.4.11, 2.7.4.3
   ATP + H+ + dAMP ⇌ ADP + dADP  (cytosol)
   Genes: chyo:CHH_0567

22. 2'-Deoxyguanosine 5'-monophosphate phosphohydrolase, EC 3.1.3.5
   H2O + dGMP → Deoxyguanosine + Phosphate  (cytosol)
   Genes: tnr:Thena_1171 or chyo:CHH_1484 or mdv:C5Q96_06450 or fsa:C5Q98_00870

23. Deoxyguanosine 5'-Triphosphate:Dna Deoxynucleotidyltransferase (Dna-Directed), EC 2.7.7.7
   PPi → dGTP  (cytosol)
   Genes: chyo:CHH_1250 or epo:Epro_0972 or rgn:RGna_12450 or chyo:CHH_0646 or chyo:CHH_0630 or chyo:CHH_0242 or chyo:CHH_0932 or chyo:CHH_0002 or chyo:CHH_0336 or rrt:4535765_01477 or gmo:NCTC11323_00937 or sti:Sthe_0940

24. GTP diphosphohydrolase (diphosphate-forming), EC 3.6.1.19, 3.6.1.8
   H2O + GTP → PPi + 2 H+ + GMP  (cytosol)
   Genes: chyo:CHH_0267

25. 3.6.4.9-RXN, EC 3.6.1.15, 3.6.1.3, 3.6.1.5
   H2O + ATP → ADP + Phosphate + H+  (cytosol)
   Genes: chyo:CHH_0343 or dde:Dde_0495 or chyo:CHH_0437

26. Sulfate Adenylyltransferase, EC 2.7.7.4
   PPi + APS → Sulfate + ATP  (cytosol)
   Genes: ccoi:YSU_00810 or kre:GWK63_08770 or cac:CA_C0110 or paco:AACT_2993 or taz:TREAZ_1731 or pmob:HG718_01310 or chyo:CHH_1404 or rpe:RPE_1761

27. Adenylate Cyclase, Nucleus, EC 4.6.1.1
   ATP → cAMP + PPi + H+  (cytosol)
   Genes: len:LEP3755_10520 or ter:Tery_3412 or lfs:HFV01_24045 or ttu:TERTU_3169 or rhl:LPU83_pLPU83d0820 or sulr:B649_05835 or oxy:HCG48_24790 or lsh:CAB17_06850 or rsb:RS694_19150

28. Adenosine 3',5'-Phosphate 5'-Nucleotidohydrolase, Nucleus, EC 3.1.4.17, 3.1.4.53
   H2O + cAMP → AMP + H+  (cytosol)
   Genes: nga:Ngar_c25140

29. Guanylate Cyclase, Nucleus, EC 4.6.1.1, 4.6.1.2
   GTP → cGMP + PPi + H+  (cytosol)
   Genes: len:LEP3755_10520 or ter:Tery_3412 or lfs:HFV01_24045 or ttu:TERTU_3169 or rhl:LPU83_pLPU83d0820 or sulr:B649_05835 or oxy:HCG48_24790 or lsh:CAB17_06850 or rsb:RS694_19150

30. 1-(5'-Phosphoribosyl)-5-Amino-4-Imidazolecarboxamide:Pyrophosphate Phosphoribosyltransferase, EC 2.4.2.7
   5-Amino-4-imidazolecarboxyamide + PRPP → AICAR + PPi + H+  (cytosol)
   Genes: chyo:CHH_0595

31. 6-N-(1,2-Dicarboxyethyl)Amp Amp-Lyase, EC 4.3.2.2
   SAICAR ⇌ Fumarate + AICAR  (cytosol)
   Genes: chyo:CHH_1808

32. 6-N-(1,2-dicarboxyethyl)AMP AMP-lyase, EC 4.3.2.2
   Adenylosuccinate ⇌ AMP + Fumarate  (cytosol)
   Genes: chyo:CHH_1808

33. 10-Formyltetrahydrofolate:5'-phosphoribosyl-5-amino-4-, EC 2.1.2.3
   10-Formyltetrahydrofolate + AICAR ⇌ FAICAR + Tetrahydrofolate  (cytosol)
   Genes: chyo:CHH_0486

34. Phosphoribosylglycinamide Formyltransferase, EC 2.1.2.2
   10-Formyltetrahydrofolate + GAR ⇌ H+ + Tetrahydrofolate + N-Formyl-GAR  (cytosol)
   Genes: chyo:CHH_1672

35. Phosphoribosylformylglycinamidine Synthase, EC 6.3.5.3
   N-Formyl-GAR + H2O + ATP + L-Glutamine → ADP + Phosphate + L-Glutamate + H+ + 5'-Phosphoribosylformylglycinamidine  (cytosol)
   Genes: taci:TDSAC_1210 or cby:CLM_2887 or hco:LOKO_01542

36. Phosphoribosylformylglycinamidine Cyclo-Ligase, EC 6.3.3.1
   5'-Phosphoribosylformylglycinamidine + ATP ⇌ AIR + ADP + Phosphate + H+  (cytosol)
   Genes: chyo:CHH_1747

37. IMP 1,2-hydrolase (decyclizing), EC 2.1.2.3, 3.5.4.10
   FAICAR → H2O + IMP  (cytosol)
   Genes: chyo:CHH_0486

38. ADENYLOSUCCINATE-SYNTHASE-RXN, EC 6.3.4.4
   GTP + L-Aspartate + IMP → Adenylosuccinate + Phosphate + GDP + 2 H+  (cytosol)
   Genes: chyo:CHH_1440

39. 5'-AMP nucleotidase, EC 3.1.3.5, 3.1.3.99
   H2O + IMP ⇌ Inosine + Phosphate  (cytosol)
   Genes: tnr:Thena_1171 or chyo:CHH_1484 or mdv:C5Q96_06450

40. Adenylylsulfate Kinase, EC 2.7.1.25
   ATP + APS ⇌ ADP + 3-phosphoadenylylsulfate + H+  (cytosol)
   Genes: ppsc:EHS13_17610 or kre:GWK63_08770 or taz:TREAZ_1731 or pmob:HG718_01310 or rpe:RPE_1761

41. P1,P4-Bis(5'-nucleosyl)-tetraphosphate nucleotidohydrolase, EC 3.6.1.17
   XppppX + H2O → H+ + XMP + XTP  (cytosol)
   Genes: nkr:NKOR_07810

42. XTP pyrophosphohydrolase, EC 3.6.1.-, 3.6.1.19, 3.6.1.66
   XTP + H2O → PPi + 2 H+ + XMP  (cytosol)
   Genes: chyo:CHH_0267

43. Bis(5'-Nucleosyl)-Tetraphosphatase (Asymmetrical), EC 3.6.1.17
   GppppG + H2O → GTP + H+ + GMP  (cytosol)
   Genes: nkr:NKOR_07810

44. 5-carboxyamino-1-(5-phospho-D-ribosyl)imidazole carboxymutase, EC 5.4.99.18
   5'-Phosphoribosyl-4-carboxy-5-aminoimidazole → 5-phosphoribosyl-5-carboxyaminoimidazole + H+  (cytosol)
   Genes: chyo:CHH_1125

45. Adp-Ribose Pyrophosphatase, EC 3.6.1.-, 3.6.1.13, 3.6.1.21
   ADPribose + H2O → AMP + 2 H+ + ribose-5-phosphate  (cytosol)
   Genes: lib:E4T55_00350

46. APS:ATP adenylyltransferase, EC 2.7.7.53
   ATP + APS → Sulfate + H+ + AppppA  (cytosol)
   Genes: chyo:CHH_0845 or marm:YQ22_15820

47. P1,P4-Bis(5'-Adenosyl)-Tetraphosphate Adenylohydrolase, EC 3.6.1.17, 3.6.1.61
   AppppA + H2O ⇌ ATP + AMP + H+  (cytosol)
   Genes: nkr:NKOR_07810

48. ADP:ATP adenylyltransferase, EC 2.7.7.53
   ATP + ADP → Phosphate + H+ + AppppA  (cytosol)
   Genes: chyo:CHH_0845 or marm:YQ22_15820

49. 5'-Nucleotidase, EC 3.1.3.5
   H2O + AMP → Adenosine + Phosphate  (cytosol)
   Genes: tnr:Thena_1171 or chyo:CHH_1484 or mdv:C5Q96_06450

50. ATP:IDP phosphotransferase, EC 2.7.4.6
   ATP + IDP ⇌ ADP + ITP  (cytosol)
   Genes: chyo:CHH_0238

51. Inosine 5'-triphosphate pyrophosphohydrolase, EC 3.6.1.-, 3.6.1.19, 3.6.1.8
   H2O + ITP → IMP + PPi + 2 H+  (cytosol)
   Genes: chyo:CHH_0267

52. ATP:ADP phosphatransferase
   →
   Genes: chyo:CHH_0238 Closed in the default model.

53. Gdp Phosphotransferase, EC 2.7.4.6
   ATP + GDP ⇌ ADP + GTP  (cytosol)
   Genes: chyo:CHH_0238

54. Atp:Didp Phosphotransferase, EC 2.7.4.6
   dIDP + ATP ⇌ dITP + ADP  (cytosol)
   Genes: chyo:CHH_0238

55. 2'-Deoxyinosine-5'-triphosphate pyrophosphohydrolase, EC 3.6.1.-, 3.6.1.19
   dITP + H2O → dIMP + PPi + 2 H+  (cytosol)
   Genes: chyo:CHH_0267

56. Gtp Diphosphokinase, EC 2.7.6.5
   ATP + GTP ⇌ AMP + 2 H+ + Guanosine 5'-triphosphate,3'-diphosphate  (cytosol)
   Genes: camz:CVIC12175_1477 or cvo:CVOL_0105 or chyo:CHH_0559

57. Guanosine-5'-Triphosphate,3'-Diphosphate Pyrophosphatase, EC 3.6.1.11, 3.6.1.40
   Guanosine 5'-triphosphate,3'-diphosphate + H2O → Guanosine 3',5'-bis(diphosphate) + Phosphate + H+  (cytosol)
   Genes: tmai:FVE67_08860 or tav:G4V39_10830 or chyo:CHH_0888 or chyo:CHH_0227

58. Guanosine-3',5'-bis(diphosphate) 3'-pyrophosphohydrolase, EC 3.1.7.2
   H2O + Guanosine 3',5'-bis(diphosphate) → PPi + GDP  (cytosol)
   Genes: chyo:CHH_0559

59. Polyribonucleotide:Phosphate Guanylyltransferase, EC 2.7.7.8
   Phosphate → GDP  (cytosol)
   Genes: chyo:CHH_1266

60. Polyribonucleotide:Phosphate Adenylyltransferase, EC 2.7.7.8
   Phosphate → ADP  (cytosol)
   Genes: chyo:CHH_1266

61. Glutamine Ribosylpyrophosphate 5-Phosphate Amidotransferase, EC 2.4.2.14
   H2O + L-Glutamine + PRPP → PPi + L-Glutamate + H+ + 5-Phosphoribosylamine  (cytosol)
   Genes: chyo:CHH_0292

62. Phosphoribosylglycinamide Synthetase, EC 6.3.4.13
   5-Phosphoribosylamine + ATP + Glycine → GAR + ADP + Phosphate + H+  (cytosol)
   Genes: chyo:CHH_1270

63. Adenylokinase, EC 2.7.4.3
   ATP + AMP + H+ ⇌ 2 ADP  (cytosol)
   Genes: chyo:CHH_0567

64. Phosphoribosylaminoimidazole-Succinocarboxamide Synthetase, EC 6.3.2.6
   ATP + L-Aspartate + 5'-Phosphoribosyl-4-carboxy-5-aminoimidazole → ADP + Phosphate + 2 H+ + SAICAR  (cytosol)
   Genes: pra:PALO_01055 or chyo:CHH_1016

65. Amp Phosphoribohydrolase, EC 3.2.2.4
   H2O + AMP ⇌ alpha-D-Ribose 5-phosphate + Adenine  (cytosol)
   Genes: alig:NCTC10568_00170

66. ADENPRIBOSYLTRAN-RXN, EC 2.4.2.7, 2.4.2.8
   Adenine + PRPP → PPi + AMP + H+  (cytosol)
   Genes: chyo:CHH_0595

67. 2'-Deoxyadenosine 5'-monophosphate phosphohydrolase, EC 3.1.3.5
   dAMP + H2O → Deoxyadenosine + Phosphate  (cytosol)
   Genes: tnr:Thena_1171 or chyo:CHH_1484 or mdv:C5Q96_06450 or fsa:C5Q98_00870

68. ATP:deoxyadenosine 5'-phosphotransferase, EC 2.7.1.76
   ATP + Deoxyadenosine ⇌ ADP + H+ + dAMP  (cytosol)